GCA_002959915.1 (dienerlab/2026_strain_course): L-carnitine degradation III
Organism: an organism or community that the file does not name
4 reactions and 5 genes.

reaction | equation | compartment | EC | gene rule | PMID
rxn00159_c0: (S)-malate:NAD+ oxidoreductase (decarboxylating) | NAD + L-Malate -> CO2 + Pyruvate + NADH | cytosol | 1.1.1.38 | PPDE01000004_1_26 | -
rxn00162_c0: oxaloacetate carboxy-lyase (pyruvate-forming) | H+ + Oxaloacetate -> CO2 + Pyruvate | cytosol | 4.1.1.112 | PPDE01000001_1_144 or PPDE01000004_1_26 or PPDE01000008_1_142 or PPDE01000008_1_657 | -
rxn00507_c0: Acetaldehyde:NADP+ oxidoreductase | H2O + NADP + Acetaldehyde -> 2 H+ + NADPH + Acetate | cytosol | 1.2.1.4 | PPDE01000006_1_64 | -
rxn03455_c0: 6-Oxohexanoate:NADP oxidoreductase | H2O + NADP + 6-Oxohexanoate <-> 2 H+ + NADPH + Adipate | cytosol | 1.2.1.4 | PPDE01000006_1_64 | -